One subsystem of P.put_malonate (SBGlab/introduccion_a_FLYCOP), a genome-scale metabolic model of Pseudomonas putida KT2440: 25 reactions and 16 genes.
The model file names no subsystems; reactions are grouped by the subsystem or pathway that their identifiers have in BiGG, VMH, KEGG or MetaCyc, so a group may be only a fragment of its pathway.

1. Catechol 2 3 dioxygenase, EC 1.13.11.2
   Catechol + O2 => 2-Hydroxymuconate semialdehyde  (cytosol)
   Genes: pWW0_097

2. 2 Hydroxymuconate semialdehyde, EC 1.2.1.85
   2-Hydroxymuconate semialdehyde + H2O + NAD+ => 2-Hydroxymuconate + 3 H+ + NADH  (cytosol)
   Genes: pWW0_096

3. 4 oxalocrotonate tautomerase, EC 5.3.2.6
   2-Hydroxymuconate <=> 4-oxalocrotonate  (cytosol)
   Genes: pWW0_090 or PP_2504

4. 4 oxalocrotonate decarboxylase
   H+ + 4-oxalocrotonate => 2-Oxopent-4-enoate + CO2  (cytosol)
   Genes: pWW0_091

5. 2 hydroxymuconic semi aldehyde, EC 3.7.1.9
   2-Hydroxymuconate semialdehyde + H2O => 2-Oxopent-4-enoate + Formate + 2 H+  (cytosol)
   Genes: pWW0_095

6. Toluene monooxygenase  pWW0, EC 1.14.13.-, 1.14.13.
   H+ + M-Xylene + O2 + NADH => 3-methylbenzyl alcohol + H2O + NAD+  (cytosol)
   Genes: pWW0_129 and pWW0_130

7. Benzyl alcohol dehydrogenase, EC 1.1.1.21, 1.1.1.90
   3-methylbenzyl alcohol + NAD+ => 3-Methylbenzaldehyde + H+ + NADH  (cytosol)
   Genes: pWW0_128

8. Benzaldehyde dehydrogenase, EC 1.2.1.28, 1.2.1.3, 1.2.1.7
   3-Methylbenzaldehyde + H2O + NAD+ => 2 H+ + M-toluate + NADH  (cytosol)
   Genes: pWW0_131

9. Benzoate 1 2 dioxygenase, EC 1.14.12.-, 1.14.12.10
   H+ + M-toluate + O2 + NADH => 1,2-Dihydroxy-3-methylcyclohexa-3,5-dienecarboxylate + NAD+  (cytosol)
   Genes: pWW0_102 and pWW0_101 and pWW0_100

10. 1 2 dihydrodihydroxybenzoate dehydrogenase, EC 1.3.1.-
   1,2-Dihydroxy-3-methylcyclohexa-3,5-dienecarboxylate + NAD+ => 3-Methylcatechol + CO2 + NADH  (cytosol)
   Genes: pWW0_099

11. Catechol 2 3 dioxygenase  m xylene, EC 1.13.11.-, 1.13.11.2, 1.13.11.39
   3-Methylcatechol + O2 => 2-Hydroxy-6-keto-2,4-heptadienoate + H+  (cytosol)
   Genes: pWW0_097

12. 2 hydroxymuconic semi aldehyde  m xylene, EC 3.7.1, 3.7.1.-
   2-Hydroxy-6-keto-2,4-heptadienoate + H2O => Acetate + 2-Oxopent-4-enoate + H+  (cytosol)
   Genes: pWW0_095

13. Toluene monooxygenase  pWW0, EC 1.14.13.-, 1.14.13.
   H+ + O2 + NADH + P-methyltoluene => 4-methylbenzyl alcohol + H2O + NAD+  (cytosol)
   Genes: pWW0_129 and pWW0_130

14. Benzyl alcohol dehydrogenase, EC 1.1.1.21, 1.1.1.90
   4-methylbenzyl alcohol + NAD+ => P-methylbenzaldehyde + H+ + NADH  (cytosol)
   Genes: pWW0_128

15. Benzaldehyde dehydrogenase, EC 1.2.1.28, 1.2.1.3, 1.2.1.7
   P-methylbenzaldehyde + H2O + NAD+ => 2 H+ + NADH + P-toluate  (cytosol)
   Genes: pWW0_131

16. Benzoate 1 2 dioxygenase, EC 1.14.12.-, 1.14.12.10
   H+ + O2 + NADH + P-toluate => Cis-1,2-Dihydroxy-4-methylcyclohexa-3,5-diene-1-carboxylate + NAD+  (cytosol)
   Genes: pWW0_102 and pWW0_101 and pWW0_100

17. 1 2 dihydrodihydroxybenzoate dehydrogenase, EC 1.3.1.67
   Cis-1,2-Dihydroxy-4-methylcyclohexa-3,5-diene-1-carboxylate + NAD+ => 4-Methylcatechol + CO2 + NADH  (cytosol)
   Genes: pWW0_099

18. Catechol 2 3 dioxygenase, EC 1.13.11.2
   4-Methylcatechol + O2 => H+ + 2-Hydroxy-5-methyl-cis,cis-muconic semialdehyde  (cytosol)
   Genes: pWW0_097

19. 2 Hydroxymuconate semialdehyde, EC 1.2.1.32, 1.2.1.85
   H2O + 2-Hydroxy-5-methyl-cis,cis-muconic semialdehyde + NAD+ => 2 H+ + 2-Hydroxy-5-methyl-cis,cis-muconate + NADH  (cytosol)
   Genes: pWW0_096

20. 4 oxalocrotonate tautomerase  pXylene, EC 5.3.2.6
   2-Hydroxy-5-methyl-cis,cis-muconate <=> 2-oxo-5-methyl-cis-muconate  (cytosol)
   Genes: pWW0_090 or PP_2504

21. 4 oxalocrotonate decarboxylase p xylene, EC 4.1.1.77
   2-oxo-5-methyl-cis-muconate + H+ => 2-Hydroxy-cis-hex-2,4-dienoate + CO2  (cytosol)
   Genes: pWW0_091

22. 2 oxopent 4 enoate hydratase p xylene, EC 4.2.1.132, 4.2.1.80
   2-Hydroxy-cis-hex-2,4-dienoate + H2O => 4-Hydroxy-2-oxohexanoic acid  (cytosol)
   Genes: pWW0_094

23. 4-hydroxy-2-oxopentanoate aldolase(p-xylene), EC 4.1.2, 4.1.2.n4, 4.1.3.39
   4-Hydroxy-2-oxohexanoic acid => Propanal + Pyruvate  (cytosol)
   Genes: pWW0_092

24. 2 hydroxymuconic semi aldehyde  p xylene, EC 3.7.1.9
   H2O + 2-Hydroxy-5-methyl-cis,cis-muconic semialdehyde => 2-Hydroxy-cis-hex-2,4-dienoate + Formate + H+  (cytosol)
   Genes: pWW0_095

25. Toluene monooxygenase  pWW0, EC 1.14.13, 1.14.13.
   H+ + O2 + NADH + Toluene => Benzyl alcohol + H2O + NAD+  (cytosol)
   Genes: pWW0_129 and pWW0_130

Subsystem: Aromatic Compounds Degradation, Toluene Pathway